Generated by homology with MetaCyc database (JunGeng/Microbiota-D3): L-proline biosynthesis I
Organism: Intestinibacter bartlettii DSM 16795
3 reactions and 3 genes.

1. glutamate 5-kinase;gamma-glutamyl kinase (GLUTKIN-RXN), EC 2.7.2.11
   ATP + L-glutamate => ADP + gamma-L-glutamyl 5-phosphate  (system)
   Genes: proB

2. glutamate-5-semialdehyde dehydrogenase;gamma-glutamyl phosphate reductase (GLUTSEMIALDEHYDROG-RXN), EC 1.2.1.41
   gamma-L-glutamyl 5-phosphate + NADPH + H+ => L-glutamate-5-semialdehyde + NADP+ + phosphate  (system)
   Genes: NQ514_RS10005

3. pyrroline-5-carboxylate reductase;PCA reductase (PYRROLINECARBREDUCT-RXN), EC 1.5.1.2
   (S)-1-pyrroline-5-carboxylate + NADH-P-OR-NOP + 2 H+ => NAD(P)+ + L-proline  (system)
   Genes: proC